Pathway: Degradation of aromatic compounds - Thermoanaerobacter brockii
KEGG pathway tbo01220
Organism: Thermoanaerobacter brockii (Prokaryotes > Bacteria > Clostridia > Thermoanaerobacter)
Derived from the reference map by orthology, which does not show that the pathway is active here.
Class: Pathway map

Reactions:
* Acetaldehyde => Acetyl-CoA. Acetaldehyde + CoA + NAD+ <=> Acetyl-CoA + NADH + H+ (R00228, EC 1.2.1.10). Catalysed by acetaldehyde dehydrogenase / alcohol dehydrogenase: Thebr_0212.
* 1-Hydroxymethylnaphthalene => 1-Naphthaldehyde. 1-Hydroxymethylnaphthalene + NAD+ <=> 1-Naphthaldehyde + NADH + H+ (R06917, EC 1.1.1.1). Catalysed by acetaldehyde dehydrogenase / alcohol dehydrogenase: Thebr_0212.
* (2-Naphthyl)methanol => 2-Naphthaldehyde. (2-Naphthyl)methanol + NAD+ <=> 2-Naphthaldehyde + NADH + H+ (R06927, EC 1.1.1.1). Catalysed by acetaldehyde dehydrogenase / alcohol dehydrogenase: Thebr_0212.
